Path2Models BMID000000141112: Fatty acid elongation
Organism: Pyrobaculum islandicum (strain DSM 4184 / JCM 9189)
14 reactions and 8 genes.
The model assigns no subsystems; reactions are grouped by the KEGG pathway of their KEGG reaction, so a group may be only a fragment of its pathway. Arrows are two-way because the pipeline did not curate directions.

1. butanoyl-CoA:acetyl-CoA C-butanoyltransferase, EC 2.3.1.155, 2.3.1.16, 2.3.1.9
   CoA + 3-oxohexanoyl-CoA <-> acetyl-CoA(4-) + butanoyl-CoA  (intracellular)
   Genes: PISL_RS00160 [Pisl_0029] or PISL_RS06685 [Pisl_1301] or PISL_RS07370 [Pisl_1437] or PISL_RS04185 [Pisl_0813]

2. Hexanoyl-CoA:acetyl-CoA C-acyltransferase, EC 2.3.1.155, 2.3.1.16, 2.3.1.9
   CoA + 3-oxooctanoyl-CoA <-> acetyl-CoA(4-) + hexanoyl-CoA  (intracellular)
   Genes: PISL_RS04185 [Pisl_0813]

3. Octanoyl-CoA:acetyl-CoA C-acyltransferase, EC 2.3.1.155, 2.3.1.16, 2.3.1.9
   CoA + 3-oxodecanoyl-CoA <-> acetyl-CoA(4-) + octanoyl-CoA(4-)  (intracellular)
   Genes: PISL_RS04185 [Pisl_0813]

4. Decanoyl-CoA:acetyl-CoA C-acyltransferase, EC 2.3.1.155, 2.3.1.16, 2.3.1.9
   CoA + 3-oxolauroyl-CoA <-> acetyl-CoA(4-) + decanoyl-CoA  (intracellular)
   Genes: PISL_RS04185 [Pisl_0813]

5. Lauroyl-CoA:acetyl-CoA C-acyltransferase, EC 2.3.1.155, 2.3.1.16, 2.3.1.9
   CoA + 3-oxotetradecanoyl-CoA <-> acetyl-CoA(4-) + lauroyl-CoA(4-)  (intracellular)
   Genes: PISL_RS04185 [Pisl_0813]

6. myristoyl-CoA:acetylCoA C-myristoyltransferase, EC 2.3.1.155, 2.3.1.16, 2.3.1.9
   CoA + 3-oxopalmitoyl-CoA(4-) <-> acetyl-CoA(4-) + myristoyl-CoA(4-)  (intracellular)
   Genes: PISL_RS04185 [Pisl_0813]

7. trans-Tetradec-2-enoyl-CoA reductase, EC 1.3.1.38, 1.3.1.8
   H(+) + NADPH + trans-tetradec-2-enoyl-CoA <-> myristoyl-CoA(4-) + NADP(+)  (intracellular)
   Genes: PISL_RS09520 [Pisl_1853]

8. hexadecanoyl-CoA:NADP+ trans-2-oxidoreductase, EC 1.3.1.38, 1.3.1.8
   H(+) + (E)-hexadec-2-enoyl-CoA + NADPH <-> NADP(+) + palmitoyl-CoA  (intracellular)
   Genes: PISL_RS09520 [Pisl_1853]

9. trans-Dodec-2-enoyl-CoA reductase, EC 1.3.1.38, 1.3.1.8
   H(+) + NADPH + trans-dodec-2-enoyl-CoA(4-) <-> lauroyl-CoA(4-) + NADP(+)  (intracellular)
   Genes: PISL_RS09520 [Pisl_1853]

10. trans-Dec-2-enoyl-CoA reductase, EC 1.3.1.38, 1.3.1.8
   H(+) + trans-dec-2-enoyl-CoA + NADPH <-> decanoyl-CoA + NADP(+)  (intracellular)
   Genes: PISL_RS09520 [Pisl_1853]

11. trans-Oct-2-enoyl-CoA reductase, EC 1.3.1.38, 1.3.1.8
   H(+) + NADPH + trans-oct-2-enoyl-CoA <-> octanoyl-CoA(4-) + NADP(+)  (intracellular)
   Genes: PISL_RS09520 [Pisl_1853]

12. trans-Hex-2-enoyl-CoA reductase, EC 1.3.1.38, 1.3.1.8
   H(+) + NADPH + trans-hex-2-enoyl-CoA <-> NADP(+) + hexanoyl-CoA  (intracellular)
   Genes: PISL_RS07365 [Pisl_1436] or PISL_RS09520 [Pisl_1853]

13. Palmitoyl-CoA hydrolase, EC 3.1.2.2, 3.1.2.22
   H2O + palmitoyl-CoA <-> H(+) + palmitate + CoA  (intracellular)
   Genes: PISL_RS07360 [Pisl_1435]

14. (S)-Hydroxydecanoyl-CoA hydro-lyase, EC 4.2.1.17, 4.2.1.74
   H2O + trans-dec-2-enoyl-CoA <-> (S)-3-hydroxydecanoyl-CoA  (intracellular)
   Genes: MetaCyc_GC8H_1706_MONOMER